1134687.230 (emmamglass/ProbioticsAndWomensHealth): Amino sugar and nucleotide sugar metabolism
Organism: Klebsiella michiganensis
25 reactions and 32 genes.
The model file names no subsystems; reactions are grouped by the subsystem or pathway that their identifiers have in BiGG, VMH, KEGG or MetaCyc, so a group may be only a fragment of its pathway.
The model names genes by KEGG entries, such as gdj:Gdia_1396. These are probably homologs, not this organism's own genes.

1. chitobiose N-acetylglucosaminohydrolase (rxn15005_c), EC 3.2.1.52
   Chitobiose + H2O <-> 2 N-Acetyl-beta-D-glucosamine  (cytosol)
   Genes: gdj:Gdia_1396 or aaxa:NCTC10138_00181 or koe:A225_2325 or abra:BN85314460

2. Protein-N(pai)-phosphohistidine:sugar N(pai)-phosphotransferase (rxn15535_c), EC 2.7.1.69
   N-Acetyl-beta-D-glucosamine + Protein N-pros-phosphohistidine <-> N-Acetyl-D-glucosamine 6-phosphate + Protein histidine  (cytosol)
   Genes: koc:AB185_27780

3. N-Acetyl-D-glucosamine-6-phosphate amidohydrolase (rxn01484_c), EC 3.5.1.25
   N-Acetyl-D-glucosamine 6-phosphate + H2O <-> Acetate + D-Glucosamine phosphate  (cytosol)
   Genes: asv:WG31_00240 or kox:KOX_14355

4. Phosphoglucosamine Mutase (rxn32450_c), EC 5.4.2.10
   D-Glucosamine phosphate <-> D-Glucosamine1-phosphate  (cytosol)
   Genes: kox:KOX_03685

5. Glucosamine-1-Phosphate N-Acetyltransferase (rxn30020_c), EC 2.3.1.157
   Acetyl-CoA + D-Glucosamine1-phosphate -> CoA + H+ + N-Acetyl-D-glucosamine1-phosphate  (cytosol)
   Genes: cya:CYA_1151 or kll:BJF97_28840

6. Udp-N-Acetylglucosamine Diphosphorylase (rxn30068_c), EC 2.7.7.23
   N-Acetyl-D-glucosamine1-phosphate + UTP <-> PPi + UDP-N-acetylglucosamine  (cytosol)
   Genes: cya:CYA_1151 or kll:BJF97_28840

7. UDP-N-acetyl-D-glucosamine 4-epimerase (rxn00295_c), EC 5.1.3.2, 5.1.3.7
   UDP-N-acetylglucosamine <-> UDP-N-acetyl-D-galactosamine  (cytosol)
   Genes: cfon:HZU75_06105

8. Phosphoenolpyruvate:Udp-N-Acetyl-D-Glucosamine 1-Carboxyvinyl-Transferase (rxn00461_c), EC 2.5.1.7
   UDP-N-acetylglucosamine + Phosphoenolpyruvate -> UDP-N-acetylglucosamine enolpyruvate + Phosphate  (cytosol)
   Genes: kox:KOX_03750 or mpli:E1742_16830

9. UDP-N-acetylmuramate:NADP+ oxidoreductase (rxn02285_c), EC 1.1.1.158, 1.3.1.98
   NADP + UDP-MurNAc <-> NADPH + H+ + UDP-N-acetylglucosamine enolpyruvate  (cytosol)
   Genes: koe:A225_0226

10. UDP-N-acetylmuramate:NADP+ oxidoreductase (rxn02284_c), EC 1.1.1.158, 1.3.1.98
   UDP-MurNAc + NAD <-> NADH + H+ + UDP-N-acetylglucosamine enolpyruvate  (cytosol)
   Genes: koe:A225_0226

11. UDP-N-acetyl-D-glucosamine 2-epimerase (rxn00297_c), EC 5.1.3.14
   UDP-N-acetylglucosamine <-> UDP-N-acetyl-D-mannosamine  (cytosol)
   Genes: kox:KOX_07565

12. UDP-N-acetyl-D-mannosamine:NAD+ 1-oxidoreductase (rxn02377_c), EC 1.1.1.-, 1.1.1.336
   H2O + 2 NAD + UDP-N-acetyl-D-mannosamine <-> UDP-N-acetyl-D-mannosaminouronate + 2 NADH + 3 H+  (cytosol)
   Genes: koe:A225_0157

13. Glucosamine-Phosphate N-Acetyltransferase (rxn33205_c), EC 2.3.1.4
   Acetyl-CoA + D-Glucosamine phosphate -> CoA + H+ + N-Acetyl-D-glucosamine 6-phosphate  (cytosol)
   Genes: nbv:T478_0464

14. N-Acetyl-D-glucosamine 6-phosphate 2-epimerase (rxn01506_c), EC 5.1.3.9
   N-Acetyl-D-glucosamine 6-phosphate <-> N-Acetylmannosamine 6-phosphate  (cytosol)
   Genes: lbo:LBWT_22030

15. N-Acetylmuramate 6-Phosphate Hydro-Lyase (N-Acetyl-D-Glucosamine 6-Phosphate Forming) (rxn15745_c), EC 4.2.1.126
   2-acetamido-3-O-[(1R)-1-carboxylatoethyl]-2-deoxy-6-O-phosphonato-beta-D-glucopyranose + H2O <-> D-Lactate + N-Acetyl-D-glucosamine 6-phosphate  (cytosol)
   Genes: kok:KONIH1_15740 or kox:KOX_06285

16. Atp:N-Acetyl-D-Glucosamine 6-Phosphotransferase (rxn15155_c), EC 2.7.1.59
   ATP + N-Acetyl-beta-D-glucosamine <-> ADP + H+ + N-Acetyl-D-glucosamine 6-phosphate  (cytosol)
   Genes: koc:AB185_24705

17. D-Glucosamine-6-Phosphate Aminohydrolase (Ketol Isomerizing) (rxn15061_c), EC 3.5.99.6
   H2O + D-Glucosamine phosphate <-> NH3 + 6-O-phosphonato-beta-D-fructofuranose  (cytosol)
   Genes: kox:KOX_14360 or oih:OB0611

18. Protein-N(pai)-phosphohistidine:sugar N(pai)-phosphotransferase (rxn15746_c), EC 2.7.1.69
   N-Acetylmuramate + Protein N-pros-phosphohistidine <-> 2-acetamido-3-O-[(1R)-1-carboxylatoethyl]-2-deoxy-6-O-phosphonato-beta-D-glucopyranose + Protein histidine  (cytosol)
   Genes: sty:STY2670 or koc:AB185_07600

19. CDP-4-dehydro-3,6-dideoxy-D-glucose:NAD+ 3-oxydoreductase (rxn02432_c), EC 1.17.1.1
   CDP-4-dehydro-3,6-dideoxy-D-glucose + H2O + NAD <-> CDP-4-dehydro-6-deoxy-D-glucose + NADH + H+  (cytosol)
   Genes: ysi:BF17_13395

20. CDP-4-dehydro-3,6-dideoxy-D-glucose:NADP+ 3-oxydoreductase (rxn02433_c), EC 1.17.1.1
   H2O + NADP + CDP-4-dehydro-3,6-dideoxy-D-glucose <-> NADPH + H+ + CDP-4-dehydro-6-deoxy-D-glucose  (cytosol)
   Genes: ysi:BF17_13395

21. rxn07473 (rxn07473_c), EC 1.1.1.305
   NAD + UDPglucuronate -> UDP-L-Ara4O + NADH + CO2  (cytosol)
   Genes: kox:KOX_05070

22. rxn07474 (rxn07474_c), EC 2.6.1.87, 2.6.1.92
   L-Glutamate + UDP-L-Ara4O <-> UDP-L-Ara4N + 2-Oxoglutarate  (cytosol)
   Genes: drs:DEHRE_13200 or kox:KOX_05080

23. rxn07475 (rxn07475_c), EC 2.1.2.13
   UDP-L-Ara4N + 10-Formyltetrahydrofolate <-> UDP-L-Ara4FN + H+ + Tetrahydrofolate  (cytosol)
   Genes: kox:KOX_05070

24. Udp-4-Deoxy-4-Formamido-L-Arabinose:Undecaprenyl-Phosphate 4-Deoxy-4-Formamido-L-Arabinosyltransferase (rxn07476_c), EC 2.4.2.-, 2.7.8.30
   UDP-L-Ara4FN + H+ + Undecaprenylphosphate <-> Undecaprenyl phosphate alpha-L-Ara4FN + UDP  (cytosol)
   Genes: mhg:MHY_03960 or kox:KOX_05075

25. N-Acetylneuraminate pyruvate-lyase (N-acetyl-D-mannosamine-forming) (rxn15267_c), EC 4.1.3.3
   5-acetamido-3,5-dideoxy-D-glycero-beta-D-galacto-non-2-ulopyranosonate <-> N-Acetyl-D-mannosamine + Pyruvate  (cytosol)
   Genes: koc:AB185_32840

Genes: kox:KOX_03685, asv:WG31_00240, kox:KOX_14355, mhg:MHY_03960, kox:KOX_05075, cfon:HZU75_06105, gdj:Gdia_1396, aaxa:NCTC10138_00181, koe:A225_2325, abra:BN85314460, lbo:LBWT_22030, cya:CYA_1151, kll:BJF97_28840, ysi:BF17_13395, nbv:T478_0464, sty:STY2670, koc:AB185_07600, kox:KOX_03750, mpli:E1742_16830, kox:KOX_05070, kox:KOX_14360, oih:OB0611, kok:KONIH1_15740, kox:KOX_06285, koc:AB185_27780, koc:AB185_24705, drs:DEHRE_13200, kox:KOX_05080, kox:KOX_07565, koe:A225_0157, koe:A225_0226, koc:AB185_32840